Cholesterol metabolism in Escherichia coli 2866450
Subsystem of AGORA2 Escherichia coli 2866450, a genome-scale metabolic model of Escherichia coli 2866450, version 2.01. It holds 4 reactions and 3 genes.

reaction | equation | compartment | EC | gene rule | PMID
DMATT: Dimethylallyltranstransferase | Dimethylallyl diphosphate + Isopentenyl diphosphate -> Geranyl diphosphate + Diphosphate | cytosol | 2.5.1.1 | EC2866450_RS19340 and unknown genes and EC2866450_RS03155 | -
GRTT: Geranyltranstransferase | Geranyl diphosphate + Isopentenyl diphosphate -> Farnesyl diphosphate + Diphosphate | cytosol | 2.5.1.10 | (EC2866450_RS03155 and unknown genes and EC2866450_RS19340) or EC2866450_RS03155 | -
FRTT: Farnesyltranstransferase | Farnesyl diphosphate + Isopentenyl diphosphate -> 2-trans,6-trans,10-trans-geranylgeranyl diphosphate(3-) + Diphosphate | cytosol | 2.5.1.29 | EC2866450_RS19340 | -
FT: Farnesyltranstransferase (Trans, Trans, Cis-Geranylgeranyl Diphosphate-Generating) | Farnesyl diphosphate + Isopentenyl diphosphate -> Diphosphate + trans,trans,cis-Geranylgeranyl diphosphate | cytosol | 2.5.1.- | EC2866450_RS01730 | -

Genes: EC2866450_RS19340, EC2866450_RS03155, EC2866450_RS01730